# Cardiolipin Biosynthesis CL(i-12:0/18:0/18:2(9Z,11Z)/i-22:0) (SMP0239908)

Organism: Homo sapiens
Category: Metabolite Pathway / Metabolic

## Summary
Cardiolipin (CL) is an important component of the inner mitochondrial membrane where it constitutes about 20% of the total lipid composition. It is essential for the optimal function of numerous enzymes that are involved in mitochondrial energy metabolism (Wikipedia). Cardiolipin biosynthesis occurs mainly in the mitochondria, but there also exists an alternative synthesis route for CDP-diacylglycerol that takes place in the endoplasmic reticulum. This second route may supplement this pathway. All membrane-localized enzymes are coloured dark green in the image. First, dihydroxyacetone phosphate (or glycerone phosphate) from glycolysis is used by the cytosolic enzyme glycerol-3-phosphate dehydrogenase [NAD(+)] to synthesize sn-glycerol 3-phosphate. Second, the mitochondrial outer membrane enzyme glycerol-3-phosphate acyltransferase esterifies an acyl-group to the sn-1 position of sn-glycerol 3-phosphate to form 1-acyl-sn-glycerol 3-phosphate (lysophosphatidic acid or LPA). Third, the enzyme 1-acyl-sn-glycerol-3-phosphate acyltransferase converts LPA into phosphatidic acid (PA or 1,2-diacyl-sn-glycerol 3-phosphate) by esterifying an acyl-group to the sn-2 position of the glycerol backbone. PA is then transferred to the inner mitochondrial membrane to continue cardiolipin synthesis. Fourth, magnesium-dependent phosphatidate cytidylyltransferase catalyzes the conversion of PA into CDP-diacylglycerol. Fifth, CDP-diacylglycerol--glycerol-3-phosphate 3-phosphatidyltransferase synthesizes phosphatidylglycerophosphate (PGP). Sixth, phosphatidylglycerophosphatase and protein-tyrosine phosphatase dephosphorylates PGP to form phosphatidylglycerol (PG). Last, cardiolipin synthase catalyzes the synthesis of cardiolipin by transferring a phosphatidyl group from a second CDP-diacylglycerol to PG. It requires a divalent metal cation cofactor.

## Reactions among these elements
1. Dihydroxyacetone phosphate + NADH => Glycerol 3-phosphate + NAD; catalyst: Glycerol-3-phosphate dehydrogenase [NAD(+)], cytoplasmic (GPD1)
2. Isododecanoyl-CoA + Glycerol 3-phosphate => Coenzyme A + LysoPA(i-12:0/0:0); catalyst: Glycerol-3-phosphate acyltransferase (GPAM)

## Proteins
Glycerol-3-phosphate dehydrogenase [NAD(+)], cytoplasmic (GPD1, P21695); 1-Acyl-sn-glycerol-3-phosphate acyltransferase epsilon (AGPAT5, Q9NUQ2); Phosphatidate cytidylyltransferase 2 (CDS2, O95674); CDP-diacylglycerol--glycerol-3-phosphate 3-phosphatidyltransferase, mitochondrial (PGS1, Q32NB8); Phosphatidylglycerophosphatase and protein-tyrosine phosphatase 1 (PTPMT1, Q8WUK0); Cardiolipin synthase (CRLS1, Q9UJA2); Glycerol-3-phosphate acyltransferase

## Genes in the diagram
GPAM

## Metabolites
CDP-DG(18:2(9Z,11Z)/i-22:0); Coenzyme A; Cytidine monophosphate; Cytidine triphosphate; Dihydroxyacetone phosphate; Glycerol 3-phosphate; Hydrogen Ion; Isododecanoyl-CoA; LysoPA(i-12:0/0:0); NAD; NADH; PG(16:0/16:0); Phosphate; Pyrophosphate; Stearoyl-CoA; Water

## References
PMID 16678169, PMID 21173190, PMID 22409430, PMID 18238778, PMID 16460752, PMID 24549054, PMID 7772607, PMID 14702039, PMID 17974005